# Protein export - Acetobacter pasteurianus IFO 3283-32
KEGG pathway apz03060
Organism: Acetobacter pasteurianus IFO 3283-32 (Prokaryotes > Bacteria > Alphaproteobacteria > Acetobacter)
The steps and any description are KEGG's general ones. This genome's genes are matched to them by orthology.
Class: Genetic Information Processing > Folding, sorting and degradation

Genes:
  secY (APA32_09510): protein translocase subunit SecY [K03076]
  secE (APA32_01130): protein translocase subunit SecE [K03073]
  secG (APA32_12260): protein translocase subunit SecG [K03075]
  secF (APA32_10570): protein translocase membrane subunit SecF [K03074]
  secD (APA32_10580): protein translocase membrane subunit SecD [K12257]
  yajC (APA32_18340): protein translocase subunit YajC [K03210]
  yidC (APA32_06660): translocase inner membrane component YidC [K03217]
  secA (APA32_26290): protein translocase subunit SecA [K03070; EC 7.4.2.8]
  secB-2 (APA32_21760): protein translocase subunit SecB [K03071]
  secB (APA32_07990): protein translocase subunit SecB [K03071]
  ffh_srp54 (APA32_17180): signal recognition particle GTPase FFH/SRP54 [K03106; EC 3.6.5.4]
  ftsY (APA32_24640): cell division protein FtsY [K03110]
  tatAE (APA32_07330): protein translocase TatA/E [K03116]
  tatB (APA32_21140): Sec-independent protein translocase TatB [K03117]
  tatC (APA32_21130): Sec-independent protein translocase TatC [K03118]
  APA32_06470: signal peptidase I [K03100; EC 3.4.21.89]
  APA32_07390: lipoprotein signal peptidase [K03101; EC 3.4.23.36]
